Pathway: Carbon metabolism - Microbacterium sp. BDGP8
KEGG pathway mibd01200
Organism: Microbacterium sp. BDGP8 (Prokaryotes > Bacteria > Actinomycetota > Microbacterium)
Derived from the reference map by orthology, which does not show that the pathway is active here.
Only part of this genome's gene assignments is listed here.
Class: Pathway map

Pentose phosphate pathway, oxidative phase, glucose-6P => ribulose-5P (module M00006, complete in this genome):
(1) beta-D-Glucose 6-phosphate => D-Glucono-1,5-lactone 6-phosphate. beta-D-Glucose 6-phosphate + NADP+ <=> D-Glucono-1,5-lactone 6-phosphate + NADPH + H+ (R02736, EC 1.1.1.363, 1.1.1.49). Catalysed by glucose-6-phosphate 1-dehydrogenase: zwf (P6897_06305). Alternatively: beta-D-Glucose 6-phosphate + NAD+ <=> D-Glucono-1,5-lactone 6-phosphate + NADH + H+ (R10907, EC 1.1.1.363). Catalysed by glucose-6-phosphate 1-dehydrogenase: zwf.
(2) D-Glucono-1,5-lactone 6-phosphate => 6-Phospho-D-gluconate. D-Glucono-1,5-lactone 6-phosphate + H2O <=> 6-Phospho-D-gluconate (R02035, EC 3.1.1.31). Catalysed by 6-phosphogluconolactonase: pgl (P6897_06295).
(3) 6-Phospho-D-gluconate => D-Ribulose 5-phosphate. 6-Phospho-D-gluconate + NADP+ <=> D-Ribulose 5-phosphate + CO2 + NADPH + H+ (R01528, EC 1.1.1.44). Catalysed by 6-phosphogluconate dehydrogenase: gndA (P6897_09365). Alternatively: 6-Phospho-D-gluconate + NAD+ <=> D-Ribulose 5-phosphate + CO2 + NADH + H+ (R10221, EC 1.1.1.343). Catalysed by 6-phosphogluconate dehydrogenase: gndA.

Serine biosynthesis, glycerate-3P => serine (module M00020, complete in this genome):
(1) 3-Phospho-D-glycerate => 3-Phosphonooxypyruvate. 3-Phospho-D-glycerate + NAD+ <=> 3-Phosphonooxypyruvate + NADH + H+ (R01513, EC 1.1.1.95). Catalysed by D-3-phosphoglycerate dehydrogenase / 2-oxoglutarate reductase: P6897_09350.
(2) 3-Phosphonooxypyruvate => O-Phospho-L-serine. O-Phospho-L-serine + 2-Oxoglutarate <=> 3-Phosphonooxypyruvate + L-Glutamate (R04173, EC 2.6.1.52). Catalysed by phosphoserine aminotransferase: serC (P6897_10365).
(3) O-Phospho-L-serine => L-Serine. O-Phospho-L-serine + H2O <=> L-Serine + Orthophosphate (R00582, EC 3.1.3.3). Catalysed by phosphoserine phosphatase: serB (P6897_06430).

Cysteine biosynthesis, serine => cysteine (module M00021, complete in this genome):
(1) L-Serine => O-Acetyl-L-serine. L-Serine + Acetyl-CoA <=> O-Acetyl-L-serine + CoA (R00586, EC 2.3.1.30). Catalysed by serine O-acetyltransferase: cysE (P6897_11790).
(2) O-Acetyl-L-serine + Hydrogen sulfide => L-Cysteine. O-Acetyl-L-serine + Hydrogen sulfide <=> L-Cysteine + Acetate (R00897, EC 2.5.1.47). Catalysed by cysteine synthase: cysK (P6897_11785).

Glycine cleavage system (module M00621, partly present):
(1) Glycine + Lipoylprotein => [Protein]-S8-aminomethyldihydrolipoyllysine + CO2. Reaction R03425.
(2) [Protein]-S8-aminomethyldihydrolipoyllysine + Tetrahydrofolate <=> Dihydrolipoylprotein + 5,10-Methylenetetrahydrofolate + Ammonia (R04125, EC 2.1.2.10). Catalysed by glycine cleavage system T protein (aminomethyltransferase): gcvT (P6897_09020).
(3) Dihydrolipoylprotein => Lipoylprotein. Dihydrolipoylprotein + NAD+ <=> Lipoylprotein + NADH + H+ (R03815, EC 1.8.1.4). Catalysed by dihydrolipoyl dehydrogenase: lpdA (P6897_05900), lpdA (P6897_06660).
(4) From the substrate of step 2: Glycine + Tetrahydrofolate => Ammonia + 5,10-Methylenetetrahydrofolate. Glycine + Tetrahydrofolate + NAD+ <=> 5,10-Methylenetetrahydrofolate + Ammonia + CO2 + NADH + H+ (R01221, EC 1.4.1.27). Catalysed by dihydrolipoyl dehydrogenase: lpdA; glycine cleavage system T protein (aminomethyltransferase): gcvT; glycine cleavage system H protein: gcvH (P6897_09015).

Further reactions:
* Succinate <=> Fumarate. Quinone + Succinate <=> Hydroquinone + Fumarate (R02164, EC 1.3.5.1). Catalysed by succinate dehydrogenase flavoprotein subunit: sdhA (P6897_12690).
* Succinate <=> Succinyl-CoA. ATP + Succinate + CoA <=> ADP + Orthophosphate + Succinyl-CoA (R00405, EC 6.2.1.5). Catalysed by succinyl-CoA synthetase alpha subunit: sucD (P6897_13050); succinyl-CoA synthetase beta subunit: sucC (P6897_13055).
* 3-Phospho-D-glyceroyl phosphate <=> D-Glyceraldehyde 3-phosphate. D-Glyceraldehyde 3-phosphate + Orthophosphate + NAD+ <=> 3-Phospho-D-glyceroyl phosphate + NADH + H+ (R01061, EC 1.2.1.12). Catalysed by glyceraldehyde 3-phosphate dehydrogenase (phosphorylating): gap (P6897_06270).
* D-Glyceraldehyde 3-phosphate + Glycerone phosphate <=> D-Fructose 1,6-bisphosphate. D-Fructose 1,6-bisphosphate <=> Glycerone phosphate + D-Glyceraldehyde 3-phosphate (R01068, EC 4.1.2.13). Catalysed by fructose-bisphosphate aldolase, class II: fbaA (P6897_09145).
* D-Fructose 1,6-bisphosphate => D-Fructose 6-phosphate. D-Fructose 1,6-bisphosphate + H2O <=> D-Fructose 6-phosphate + Orthophosphate (R00762, EC 3.1.3.11). Catalysed by fructose-1,6-bisphosphatase II: glpX (P6897_09140).
* D-Erythrose 4-phosphate + Glycerone phosphate => Sedoheptulose 1,7-bisphosphate. Sedoheptulose 1,7-bisphosphate <=> Glycerone phosphate + D-Erythrose 4-phosphate (R01829, EC 4.1.2.13). Catalysed by fructose-bisphosphate aldolase, class II: fbaA.
* D-Erythrose 4-phosphate + D-Fructose 6-phosphate <=> Sedoheptulose 7-phosphate + D-Glyceraldehyde 3-phosphate. Sedoheptulose 7-phosphate + D-Glyceraldehyde 3-phosphate <=> D-Erythrose 4-phosphate + D-Fructose 6-phosphate (R08575, EC 2.2.1.2). Catalysed by transaldolase: tal (P6897_06315).
* Phosphoenolpyruvate => Pyruvate. ATP + Pyruvate <=> ADP + Phosphoenolpyruvate (R00200, EC 2.7.1.40). Catalysed by pyruvate kinase: pyk (P6897_08600).
* Acetyl phosphate <=> Acetyl-CoA. Acetyl-CoA + Orthophosphate <=> CoA + Acetyl phosphate (R00230, EC 2.3.1.8). Catalysed by phosphate acetyltransferase: pta (P6897_04770).
* Acetate => Acetyl-CoA. ATP + Acetate + CoA <=> AMP + Diphosphate + Acetyl-CoA (R00235, EC 6.2.1.1). Catalysed by acetyl-CoA synthetase: acs (P6897_11335).
* Isocitrate => Glyoxylate. Isocitrate <=> Succinate + Glyoxylate (R00479, EC 4.1.3.1). Catalysed by isocitrate/methylisocitrate lyase: aceA (P6897_04105).
* Pyruvate => Acetyl-CoA. Pyruvate + CoA + NAD+ <=> Acetyl-CoA + CO2 + NADH + H+ (R00209, EC 1.2.1.104). Catalysed by pyruvate dehydrogenase E1 component: aceE (P6897_06560); dihydrolipoyl dehydrogenase: lpdA; pyruvate dehydrogenase E2 component (dihydrolipoyllysine-residue acetyltransferase): sucB (P6897_06655).
* 2-Oxoglutarate => Succinyl-CoA. 2-Oxoglutarate + CoA + NAD+ <=> Succinyl-CoA + CO2 + NADH + H+ (R08549, EC 1.2.1.105). Catalysed by dihydrolipoyl dehydrogenase: lpdA.
* L-Serine => Ammonia + Pyruvate. L-Serine <=> Pyruvate + Ammonia (R00220, EC 4.3.1.19). Catalysed by threonine dehydratase: ilvA (P6897_09225).

Other genes on the map:
* prpB (P6897_02470): methylisocitrate lyase [K03417; EC 4.1.3.30]

Modules complete in this genome:
* Serine biosynthesis, glycerate-3P => serine (M00020)
* Cysteine biosynthesis, serine => cysteine (M00021)
* Citrate cycle, second carbon oxidation, 2-oxoglutarate => oxaloacetate (M00011)
* Glyoxylate cycle (M00012)
* Pentose phosphate pathway, oxidative phase, glucose-6P => ribulose-5P (M00006)
* Glycolysis (Embden-Meyerhof pathway), glucose => pyruvate (M00001)
* Pentose phosphate pathway, non-oxidative phase, fructose-6P => ribose-5P (M00007)
* Phosphate acetyltransferase-acetate kinase pathway, acetyl-CoA => acetate (M00579)
* Pyruvate oxidation, pyruvate => acetyl-CoA (M00307)
* Methylcitrate cycle (M00982)
